AGORA2 Lactobacillus jensenii 1153, a genome-scale metabolic model of Lactobacillus jensenii 1153: subsystems with one or two reactions
Reactions are grouped by the subsystem they have in other AGORA2 strains.

Benzoate degradation
1. 4-oxalocrotonate tautomerase (2HMCOXT), EC 5.3.2.6
   2-Hydroxymuconate <=> 4-Oxalocrotonate  (cytoplasm)
   Genes: g.1482.peg.377
2. 4-carboxymuconolactone decarboxylase (CMLDC), EC 4.1.1.44
   2-Carboxy-2,5-dihydro-5-oxofuran-2-acetate + proton => 5-Oxo-4,5-dihydrofuran-2-acetate + Carbon dioxide  (cytoplasm)
   Genes: g.1482.peg.1146

Tyrosine metabolism
1. 3, 4-Dihydroxyphenylethyleneglycol:NAD+ Oxidoreductase (34DHOXPEGOX), EC 1.1.1.1
   3,4-Dihydroxymandelaldehyde + proton + Nicotinamide adenine dinucleotide - reduced <=> 3,4-Dihydroxyphenylethyleneglycol + Nicotinamide adenine dinucleotide  (cytoplasm)
   Genes: g.1482.peg.262 or g.1482.peg.544 or g.1482.peg.832
2. L tyrosine phenol lyase deaminating pyruvate forming (TYRL), EC 4.1.99.19
   Water + L-tyrosine => Ammonium + Phenol + Pyruvate  (cytoplasm)

Aminobenzoate degradation
1. 4 hydroxybenzoate carboxy lyase phenol forming (4HBZCL)
   4-hydroxybenzoate + proton <=> Carbon dioxide + Phenol  (cytoplasm)

Tryptophan metabolism
1. Acetyl Coenzyme A C-Acetyltransferase (ACACT1r), EC 2.3.1.9
   2 Acetyl-CoA <=> Acetoacetyl-CoA + Coenzyme A  (cytoplasm)
   Genes: g.1482.peg.14 or g.1482.peg.14
2. indole-3-glycerol-phosphate synthase (IGPS), EC 4.1.1.48
   1-(2-Carboxyphenylamino)-1-deoxy-D-ribulose 5-phosphate + proton => C-(3-Indolyl)-glycerol 3-phosphate + Carbon dioxide + Water  (cytoplasm)
   Genes: 440497.10.peg.655

Purine synthesis
1. adenylsuccinate lyase (ADSL1r), EC 4.3.2.2
   N6-(1,2-Dicarboxyethyl)-AMP <=> AMP + Fumarate  (cytoplasm)
   Genes: 440497.10.peg.874
2. adenylosuccinate lyase (ADSL2r), EC 4.3.2.2
   (S)-2-[5-Amino-1-(5-phospho-D-ribosyl)imidazole-4-carboxamido]succinate <=> 5-Amino-1-(5-Phospho-D-ribosyl)imidazole-4-carboxamide + Fumarate  (cytoplasm)
   Genes: 440497.10.peg.874

Biotin metabolism
1. Biotinidase (Biotin) (BTND1), EC 3.5.1.12
   Biocytin + Water => Biotin + L-lysine  (cytoplasm)
   Genes: g.1482.peg.848

N-glycan degradation
1. Dolichyl-beta-D-mannosyl-phosphate dolichylphosphohydrolase (DCLMPDOH)
   Dolichyl phosphate D-mannose, human liver homolog + 10 Water <=> dolichyl phosphate(2-) + 10 proton + 10 D-Mannose  (cytoplasm)

Others
1. NG,NG-Dimethyl-L-arginine dimethylamidohydrolase (DMLARGAH), EC 3.5.3.18
   NG,NG-Dimethyl-L-arginine + Water <=> L-citrulline + Dimethylamine  (cytoplasm)
   Genes: g.1482.peg.910
2. Peptide-methionine thioredoxin-disulfide S-oxidoreductase (TRDOXOX)
   Water + Peptide-L-methionine + Oxidized thioredoxin <=> Peptide-L-methionine (R)-S-oxide + Reduced thioredoxin  (cytoplasm)
   Genes: g.1482.peg.949

Lipopolysaccharide biosynthesis
1. Glucosyltransferase IV, reversible (GLCTR4r), EC 2.4.1.-
   hydrogenphosphate + Sucrose <=> D-Fructose + D-Glucose 1-phosphate  (cytoplasm)
   Genes: g.1482.peg.990
2. 3-deoxy-manno-octulosonate cytidylyltransferase (KDOCT2), EC 2.7.7.38
   CTP + 3-Deoxy-D-manno-2-octulosonate => CMP-3-deoxy-D-manno-octulosonate + Diphosphate  (cytoplasm)
   Genes: g.1482.peg.513

tRNA Charging
1. glutamyl-tRNA reductase (GLUTRR), EC 1.2.1.70
   L-Glutamyl-tRNA(Glu) + proton + Nicotinamide adenine dinucleotide phosphate - reduced => L-Glutamate 1-semialdehyde + Nicotinamide adenine dinucleotide phosphate + tRNA (Glu)  (cytoplasm)
2. Glutamyl-tRNA synthetase (GLUTRS), EC 6.1.1.17
   ATP + L-glutamate + tRNA (Glu) => AMP + L-Glutamyl-tRNA(Glu) + Diphosphate  (cytoplasm)
   Genes: g.1482.peg.538

Miscellaneous
1. Carboxylic Acid Dissociation (H2CO3D), EC 4.2.1.1
   Carbon dioxide + Water <=> proton + Bicarbonate  (cytoplasm)

N-glycan metabolism
1. GDPmannose:Dolichyl-Phosphate O-Beta-D-Mannosyltransferase (HMR_7271), EC 2.4.1.83
   dolichyl phosphate(2-) + GDP-alpha-D-mannose(2-) => Dolichyl phosphate D-mannose, human liver homolog + GDP  (cytoplasm)

Nitrogen metabolism
1. nitrate reductase NADPH (NTRARy), EC 1.7.1.3
   proton + Nicotinamide adenine dinucleotide phosphate - reduced + Nitrate => Water + Nicotinamide adenine dinucleotide phosphate + Nitrite  (cytoplasm)
   Genes: g.1482.peg.1510

Unassigned
1. Oxaloacetate Decarboxylase (OAADC), EC 1.1.1.38, 1.1.1.40, 4.1.1.-, 4.1.1.3
   proton + Oxaloacetate => Carbon dioxide + Pyruvate  (cytoplasm)
   Genes: g.1482.peg.1445
2. ATP:(R)-Glycerate 3-Phosphotransferase Ec:2.7.1.31 (r0339)
   ATP + D-glycerate => 3-Phospho-D-glycerate + ADP + proton  (cytoplasm)
   Genes: g.1482.peg.19

Oxidative phosphorylation
1. Inorganic Diphosphatase (PPA), EC 3.6.1.1
   Water + Diphosphate => proton + 2 hydrogenphosphate  (cytoplasm)
   Genes: g.1482.peg.1420

Plant polysaccharide degradation
1. raffinose hydrolyzing enzyme (RAFH), EC 3.2.1.26
   Water + Raffinose => D-Fructose + Melibiose  (cytoplasm)
   Genes: g.1482.peg.65
2. sucrose hydrolyzing enzyme (SUCR), EC 3.2.1.26
   Water + Sucrose => D-Fructose + D-glucose  (cytoplasm)
   Genes: g.1482.peg.1247

Vitamin A metabolism
1. Retinol Dehydrogenase (All-Trans) (RDH1), EC 1.1.1.1, 1.1.1.105
   Nicotinamide adenine dinucleotide + All-trans-Retinol <=> proton + Nicotinamide adenine dinucleotide - reduced + All-trans-Retinal  (cytoplasm)
   Genes: g.1482.peg.262 or g.1482.peg.544 or g.1482.peg.832

ROS detoxification
1. hydrogen peroxide reductase (thioredoxin) (THIORDXi), EC 1.11.1.7
   Hydrogen peroxide + Reduced thioredoxin => 2 Water + Oxidized thioredoxin  (cytoplasm)
   Genes: g.1482.peg.510

Sulfur metabolism
1. Thioredoxin reductase (EC 1.8.1.9) (TRDRr)
   proton + Nicotinamide adenine dinucleotide phosphate - reduced + Oxidized thioredoxin <=> Nicotinamide adenine dinucleotide phosphate + Reduced thioredoxin  (cytoplasm)
   Genes: g.1482.peg.287 or g.1482.peg.506
2. Thiosulfate thiol sulfurtransferase (TSULST)
   2 Reduced glutathione + thiosulfate(2-) <=> Oxidized glutathione + Hydrogen sulfide + Sulfite  (cytoplasm)
   Genes: g.1482.peg.1297 or g.1482.peg.1142

CoA catabolism
1. ATP:Pantothenate 4-Phosphotransferase (r0679), EC 2.7.1.33
   N-[(R)-pantothenoyl]-L-cysteinate + ATP <=> N-((R)-4-Phosphopantothenoyl)-L-cysteine + ADP + proton  (cytoplasm)
   Genes: g.1482.peg.765

Bile acid synthesis
1. Alcohol Dehydrogenase Bile Acid Biosynthesis (r0739)
   Nicotinamide adenine dinucleotide + 5beta-cholestane-3alpha,7alpha,26-triol <=> proton + Nicotinamide adenine dinucleotide - reduced + 3alpha,7alpha-dihydroxy-5beta-cholestan-26-al  (cytoplasm)
   Genes: g.1482.peg.832 or g.1482.peg.544 or g.1482.peg.262